Ubiquinone and other terpenoid-quinone biosynthesis in Blautia hydrogenotrophica (metagenomic species pangenome msp_0112)
Subsystem of Gut microbiome atlas model msp_0112, a genome-scale metabolic model of Blautia hydrogenotrophica (metagenomic species pangenome msp_0112). It holds 16 reactions.
The model file names no subsystems; reactions are grouped by the subsystem or pathway that their identifiers have in BiGG, VMH, KEGG or MetaCyc, so a group may be only a fragment of its pathway.

1. L-Tyrosine:2-oxoglutarate aminotransferase, EC 2.6.1.1, 2.6.1.1, 2.6.1.9, 2.6.1.5, 2.6.1.57, 2.6.1.9
   2-Oxoglutarate + L-Tyrosine <=> L-Glutamate + p-hydroxyphenylpyruvate  (cytosol)

2. chorismate pyruvate-lyase (4-hydroxybenzoate-forming), EC 4.1.3.40
   Chorismate => Pyruvate + 4-Hydroxybenzoate  (cytosol)

3. S-adenosyl-L-methionine:3-hexaprenyl-4,5-dihydroxylate, EC 2.1.1.114
   S-Adenosyl-L-methionine + 3-Hexaprenyl-4,5-dihydroxybenzoate => S-Adenosyl-homocysteine + H+ + 3-Hexaprenyl-4-hydroxy-5-methoxybenzoate  (cytosol)

4. S-adenosyl-L-methionine:2-nonaprenyl-3-methyl-5-hydroxy-6-methoxy-, EC 2.1.1.64
   S-Adenosyl-L-methionine + 3-Demethylubiquinone-9 <=> S-Adenosyl-homocysteine + Ubiquinone-9  (cytosol)

5. 2-hexaprenyl-3-methyl-5-hydroxy-6-methoxy-1,4-benzoquinone methyltransferase, mitochondrial, EC 2.1.1.114
   S-Adenosyl-L-methionine + 2-Hexaprenyl-3-methyl-5-hydroxy-6-methoxy-1,4-benzoquinone <=> S-Adenosyl-homocysteine + H+ + Ubiquinone-6  (cytosol)

6. S-adenosyl-L-methionine:3-Polyprenyl-4,5-dihydroxylate5-O-methyltransferase, EC 2.1.1.114
   S-Adenosyl-L-methionine + 3-Polyprenyl-4,5-dihydroxybenzoate <=> S-Adenosyl-homocysteine + 3-Polyprenyl-4-hydroxy-5-methoxybenzoate  (cytosol)

7. Octaprenyl-hydroxybenzoate decarboxylase, EC 4.1.1.-
   H+ + 3-Octaprenyl-4-hydroxybenzoate => CO2 + 2-Octaprenylphenol  (cytosol)

8. rxn03397, EC 2.1.1.-
   S-Adenosyl-L-methionine + 2-Octaprenyl-6-methoxy-1,4-benzoquinone => S-Adenosyl-homocysteine + H+ + 2-Octaprenyl-3-methyl-6-methoxy-1,4-benzoquinone  (cytosol)

9. rxn04674, EC 2.1.1.-
   S-Adenosyl-L-methionine + Demethylphylloquinone => S-Adenosyl-homocysteine + H+ + Vitamin K1  (cytosol)

10. S-adenosyl-L-methionine:gamma-tocopherol 5-O-methyltransferase, EC 2.1.1.95
   S-Adenosyl-L-methionine + gamma-Tocopherol => S-Adenosyl-homocysteine + H+ + Vitamin E  (cytosol)

11. s-adenosylmethione:2-demethylmenaquinol methyltransferase, EC 2.1.1.-
   S-Adenosyl-L-methionine + H+ + 2dmmq7 => S-Adenosyl-homocysteine + mql7  (cytosol)

12. rxn07332, EC 2.1.1.-, 2.1.1.295
   S-Adenosyl-L-methionine + 2-Methyl-6-phytylquinol => S-Adenosyl-homocysteine + H+ + 2,3-Dimethyl-5-phytylquinol  (cytosol)

13. rxn07335, EC 2.1.1.95
   S-Adenosyl-L-methionine + delta-Tocopherol => S-Adenosyl-homocysteine + H+ + beta-Tocopherol  (cytosol)

14. rxn11642, EC 4.1.1.-
   CO2 + 2-Polyprenylphenol <=> H+ + 4-Hydroxy-3-polyprenylbenzoate  (cytosol)

15. 2-succinyl-5-enolpyruvyl-6-hydroxy-3-cyclohexene-1-carboxylate, EC 2.2.1.9
   2-Oxoglutarate + H+ + Isochorismate => CO2 + 2-Succinyl-5-enolpyruvyl-6-hydroxy-3-cyclohexene-1-carboxylate  (cytosol)

16. 2-succinyl-6-hydroxy-2,4-cyclohexadiene-1-carboxylate synthase, EC 4.2.99.20
   2-Succinyl-5-enolpyruvyl-6-hydroxy-3-cyclohexene-1-carboxylate => Pyruvate + SHCHC  (cytosol)